GLYCINE, SERINE, ALANINE AND THREONINE METABOLISM in an organism or community that the file does not name
Subsystem of reduced_model_S42 (LewisLabUCSD/iCHO3K), a genome-scale metabolic model of an organism or community that the file does not name. It holds 20 reactions and 23 genes.

1. 2-Aminoacrylate hydrolysis (2AMACHYD), EC 4.3.1.17
   h2o + 2-aminoacrylate → ammonium + pyruvate  (cytosol)
   Genes: Sds or Sdsl

2. L-Serine:pyruvate aminotransferase Glycine, serine and threonine metabolism EC:2.6.1.51 (r0160)
   pyruvate + l-serine → l-alanine + hydroxypyruvate  (cytosol)
   Genes: Agxt

3. Aldose reductase (ALR), EC 1.2.1.19, 1.2.1.23, 1.2.1.49
   h2o + NADP+ + methylglyoxal → 2 H+ + NADPH + pyruvate  (cytosol)
   Genes: Akr1b1

4. p-cumic alcohol:NAD+ oxidoreductase Glycine, serine and threonine metabolism EC:1.2.1.8 (BETALDHx)
   h2o + NAD+ + betaine aldehyde ⇌ 2 H+ + NADH + glycine betaine  (cytosol)
   Genes: Aldh7a1 or Aldh9a1

5. p-Cumic alcohol:NADP+ oxidoreductase Glycine, serine and threonine metabolism EC:1.2.1.8 (r0553)
   h2o + NADP+ + betaine aldehyde ⇌ 2 H+ + NADPH + glycine betaine  (cytosol)
   Genes: Aldh7a1

6. choline dehydrogenase (FAD acceptor), mitochondrial (CHOLD2m), EC 1.1.99.1
   FAD + choline c5h14no → FADH2 + betaine aldehyde  (mitochondrion)
   Genes: Chdh

7. betaine-aldehyde dehydrogenase, mitochondrial (BETALDHxm), EC 1.2.1.8
   h2o + NAD+ + betaine aldehyde → 2 H+ + NADH + glycine betaine  (mitochondrion)
   Genes: Aldh7a1

8. glycine hydroxymethyltransferase, reversible, mitochondrial (GHMT2rm), EC 2.1.2.1
   5,6,7,8-tetrahydrofolate + l-serine ⇌ glycine + h2o + 5,10-methylenetetrahydrofolate  (mitochondrion)
   Genes: Shmt2 or Shmt1

9. 5-aminolevulinate synthase (ALASm), EC 2.3.1.37
   glycine + H+ + succinyl-coa → CoA + co2 + 5-amino-4-oxopentanoate  (mitochondrion)
   Genes: Alas2 or Alas1

10. glycine-cleavage complex (lipoamide), mitochondrial (GCC2am), EC 1.4.4.2
   glycine + H+ + lipoamide c8h15nos2 ⇌ co2 + s aminomethyldihydrolipoamide c9h21n2os2  (mitochondrion)
   Genes: Gldc and (Gcsh or LOC100756550)

11. glycine-cleavage system (lipoamide) irreversible, mitochondrial (GCC2bim), EC 2.1.2.10
   s aminomethyldihydrolipoamide c9h21n2os2 + 5,6,7,8-tetrahydrofolate → ammonium + dihydrolipoamide c8h17nos2 + 5,10-methylenetetrahydrofolate  (mitochondrion)
   Genes: Amt and (Gcsh or LOC100756550)

12. dihydrolipoamide dehydrogenase (GCC2cm), EC 1.8.1, 1.8.1.4
   NAD+ + dihydrolipoamide c8h17nos2 ⇌ H+ + NADH + lipoamide c8h15nos2  (mitochondrion)
   Genes: Dld and (Gcsh or LOC100756550)

13. glycine-cleavage complex (lipoylprotein), mitochondrial (GCCam), EC 1.4.4.2
   glycine + H+ + lipoylprotein s2x ⇌ co2 + s aminomethyldihydrolipoylprotein ch6ns2x  (mitochondrion)
   Genes: Gldc and (Gcsh or LOC100756550)

14. glycine-cleavage complex (lipoylprotein) irreversible, mitochondrial (GCCbim), EC 2.1.2.10
   5,6,7,8-tetrahydrofolate + s aminomethyldihydrolipoylprotein ch6ns2x → ammonium + 5,10-methylenetetrahydrofolate + dihydrolipolprotein h2s2x  (mitochondrion)
   Genes: Amt and (Gcsh or LOC100756550)

15. glycine-cleavage complex (lipoylprotein), mitochondrial (GCCcm), EC 1.8.1.4
   NAD+ + dihydrolipolprotein h2s2x ⇌ H+ + NADH + lipoylprotein s2x  (mitochondrion)
   Genes: Dld or LOC100774281

16. Glycolate:Oxygen 2-Oxidoreductase (HMR_7703)
   o2 + glycolate c2h3o3 → hydrogen peroxide + glyoxylate  (cytosol)
   Genes: Hao1 or Hao2

17. phosphoglycerate dehydrogenase (PGCD), EC 1.1.1.95
   NAD+ + 3-phospho-d-glycerate → H+ + NADH + 3-phosphohydroxypyruvate  (cytosol)
   Genes: Phgdh

18. phosphoserine transaminase (PSERT), EC 2.6.1.52
   l-glutamate(1-) + 3-phosphohydroxypyruvate → 2-oxoglutarate + o-phospho-l-serine  (cytosol)
   Genes: Psat1

19. phosphoserine phosphatase (L-serine) (PSP_L), EC 3.1.3.3
   h2o + o-phospho-l-serine → phosphate + l-serine  (cytosol)
   Genes: Psph

20. serine-pyruvate aminotransferase (SPAm)
   pyruvate + l-serine → l-alanine + hydroxypyruvate  (mitochondrion)
   Genes: Agxt2